One subsystem of EMBL GEMs Fusobacterium nucleatum subsp animalis 7 1, a genome-scale metabolic model of Fusobacterium nucleatum subsp animalis 7 1: 14 reactions and 9 genes.
The model file names no subsystems; reactions are grouped by the subsystem or pathway that their identifiers have in BiGG, VMH, KEGG or MetaCyc, so a group may be only a fragment of its pathway.

- S-Adenosyl-L-homocysteine + H2O <-> Adenosine + L-Homocysteine in the cytosol. Adenosylhomocysteinase (EC 3.3.1.1), no gene assigned.
- 5-Methyltetrahydrofolate + L-Homocysteine -> H+ + L-Methionine + 5,6,7,8-Tetrahydrofolate in the cytosol. Methionine synthase (EC 2.1.1.13), encoded by WP_008702362.1 or WP_008702444.1.
- ATP + H2O + L-Methionine -> S-Adenosyl-L-methionine + Phosphate + Diphosphate in the cytosol. Methionine adenosyltransferase (EC 2.5.1.6), encoded by WP_008699967.1 or WP_008701274.1.
- H2O + L-Methionine -> 2-Oxobutanoate + Ammonium + Methanethiol in the cytosol. Methionine g lyase (EC 4.4.1.11), encoded by WP_005910894.1.
- Hydrogen peroxide + L-Methionine -> H2O + L-Methionine Sulfoxide in the cytosol. Methionine oxidation (spontaneous), spontaneous (no gene).
- L-Methionine Sulfoxide + Reduced thioredoxin -> H2O + L-Methionine + Oxidized thioredoxin in the cytosol. L-methionine-S-oxide reductase (EC 1.8.4.14), encoded by WP_016361244.1.
- Hydrogen peroxide + L-Methionine -> H2O + L-methionine-R-sulfoxide in the cytosol. Methionine oxidation 2 (spontaneous), spontaneous (no gene).
- L-methionine-R-sulfoxide + Reduced thioredoxin -> H2O + L-Methionine + Oxidized thioredoxin in the cytosol. L-methionine-R-sulfoxide reductase (EC 1.8.4.14), encoded by WP_016361244.1.
- 5-Methyltetrahydrofolate + L-Homocysteine -> L-Methionine + 5,6,7,8-Tetrahydrofolate in the cytosol. METS (EC 2.1.1.13), encoded by WP_008702444.1.
- S-Adenosyl-L-homocysteine + H2O -> Adenine + S-Ribosyl-L-homocysteine in the cytosol. S-adenosylhomocysteine nucleosidase (EC 3.2.2.9), encoded by WP_016361324.1.
- S-Ribosyl-L-homocysteine -> 4,5-dihydroxy-2,3-pentanedione + L-Homocysteine in the cytosol. S-ribosylhomocysteine cleavage enzyme (EC 4.4.1.21), encoded by WP_008700649.1.
- 4,5-dihydroxy-2,3-pentanedione -> (2R,4S)-2-methyl-2,4-dihydroxydihydrofuran-3-one in the cytosol. 4,5-dihydroxy-2,3-pentanedione cyclization (spontaneous), spontaneous (no gene).
- H2O + (2R,4S)-2-methyl-2,4-dihydroxydihydrofuran-3-one -> (2R,4S)-2-methyl-2,3,3,4-tetrahydroxytetrahydrofuran in the cytosol. (2R,4S)-2-methyl-2,3,3,4-tetrahydroxytetrahydrofuran synthesis (spontaneous), spontaneous (no gene).
- L-Cystathionine + H2O -> L-Homocysteine + Ammonium + Pyruvate in the cytosol. Cystathionine b-lyase (EC 4.4.1.8), encoded by WP_008700697.1.

Genes: WP_016361324.1, WP_008700697.1, WP_008699967.1, WP_008701274.1, WP_005910894.1, WP_008702362.1, WP_008702444.1, WP_016361244.1, WP_008700649.1

Subsystem: Methionine Metabolism